1896974.0 (lanl/friendlyNets): Phenylalanine, tyrosine and tryptophan biosynthesis
Organism: Bacteroides sp. 43_108
18 reactions and 14 genes.
The model file names no subsystems; reactions are grouped by the subsystem or pathway that their identifiers have in BiGG, VMH, KEGG or MetaCyc, so a group may be only a fragment of its pathway.

- Shikimate + NADP ⇌ 3-Dehydroshikimate + NADPH + H+ in the cytosol. Shikimate:NADP+ 3-oxidoreductase (EC 1.1.1.25, 1.1.1.282), encoded by OKZ16199.1.
- H2O + Phosphoenolpyruvate + D-Erythrose4-phosphate → Phosphate + DAHP in the cytosol. Phosphoenolpyruvate:D-erythrose-4-phosphate C-(1-carboxyvinyl)transferase (phosphate hydrolysing, 2-carboxy-2-oxoethyl-forming) (EC 2.5.1.54, 4.1.2.15), encoded by OKZ24411.1.
- DAHP → 5-Dehydroquinate + Phosphate in the cytosol. 2-Dehydro-3-deoxy-D-arabino-heptonate 7-phosphate phosphate-lyase (cyclyzing) (EC 4.2.3.4), encoded by OKZ26254.1.
- 5-Dehydroquinate → H2O + 3-Dehydroshikimate in the cytosol. 3-Dehydroquinate hydro-lyase (EC 4.2.1.10), encoded by OKZ26723.1.
- ATP + Shikimate → ADP + H+ + 3-phosphoshikimate in the cytosol. ATP:shikimate 3-phosphotransferase (EC 2.7.1.71), no gene assigned.
- 3-phosphoshikimate + Phosphoenolpyruvate ⇌ Phosphate + 5-O--1-Carboxyvinyl-3-phosphoshikimate in the cytosol. Phosphoenolpyruvate:3-phosphoshikimate 5-O-(1-carboxyvinyl)-transferase (EC 2.5.1.19), encoded by OKZ20886.1.
- 5-O--1-Carboxyvinyl-3-phosphoshikimate → Phosphate + Chorismate in the cytosol. 5-O-(1-Carboxyvinyl)-3-phosphoshikimate phosphate-lyase (chorismate-forming) (EC 4.2.3.5), encoded by OKZ25488.1.
- Chorismate + L-Glutamine → Anthranilate + Pyruvate + L-Glutamate + H+ in the cytosol. Chorismate pyruvate-lyase (amino-accepting) (EC 4.1.3.27), encoded by OKZ26984.1.
- Anthranilate + PRPP → PPi + H+ + N-5-phosphoribosyl-anthranilate in the cytosol. N-(5-Phospho-D-ribosyl)anthranilate:pyrophosphate phosphoribosyl-transferase (EC 2.4.2.18), encoded by OKZ26983.1.
- N-5-phosphoribosyl-anthranilate ⇌ 1-(2-carboxyphenylamino)-1-deoxyribulose 5-phosphate in the cytosol. N-(5-Phospho-beta-D-ribosyl)anthranilate ketol-isomerase (EC 5.3.1.24), encoded by OKZ26981.1.
- H+ + 1-(2-carboxyphenylamino)-1-deoxyribulose 5-phosphate → H2O + CO2 + Indoleglycerol phosphate in the cytosol. 1-(2-Carboxyphenylamino)-1-deoxy-D-ribulose-5-phosphate carboxy-lyase(cyclizing) (EC 4.1.1.48), encoded by OKZ26982.1.
- Indoleglycerol phosphate ⇌ Glyceraldehyde3-phosphate + indol in the cytosol. (1S,2R)-1-C-(indol-3-yl)glycerol 3-phosphate D-glyceraldehyde-3-phosphate-lyase (EC 4.1.2.8, 4.2.1.20), encoded by OKZ26985.1 and OKZ26980.1.
- L-Serine + indol → L-Tryptophan + H2O in the cytosol. L-serine hydro-lyase (adding indole; L-tryptophan-forming) (EC 4.2.1.122, 4.2.1.20), encoded by OKZ26985.1 and OKZ26980.1.
- Chorismate → Prephenate in the cytosol. Chorismate pyruvatemutase (EC 5.4.99.5), encoded by OKZ24413.1 or OKZ24411.1.
- Prephenate + NAD → p-hydroxyphenylpyruvate + NADH + CO2 in the cytosol. Prephenate:NAD+ oxidoreductase(decarboxylating) (EC 1.3.1.12), encoded by OKZ24410.1 or OKZ20886.1.
- NADP + Prephenate → NADPH + CO2 + p-hydroxyphenylpyruvate in the cytosol. Prephenate:NADP+ oxidoreductase(decarboxylating) (EC 1.3.1.13), encoded by OKZ24410.1.
- H+ + Prephenate → Phenylpyruvate + H2O + CO2 in the cytosol. prephenate hydro-lyase (decarboxylating; phenylpyruvate-forming) (EC 4.2.1.51, 4.2.1.91), encoded by OKZ24413.1 or OKZ24411.1.
- NH3 + Chorismate → H2O + Pyruvate + H+ + Anthranilate in the cytosol. chorismate pyruvate-lyase (amino-accepting; anthranilate-forming) (EC 4.1.3.27), encoded by OKZ26984.1.